adenosine ribonucleotides de novo biosynthesis in an organism or community that the file does not name
Subsystem of L_lactis_310 (DriesClose/Validation-PaRMMoSaHN), a genome-scale metabolic model of an organism or community that the file does not name. It holds 5 reactions and 4 genes.

reaction | equation | compartment | EC | gene rule | PMID
rxn00097_c0: ATP:AMP phosphotransferase | H+ + ATP + AMP <-> 2 ADP | cytosol | 2.7.4.3 | MAHDIM_11880 | -
rxn00838_c0: IMP:L-aspartate ligase (GDP-forming) | GTP + L-Aspartate + IMP -> Phosphate + 2 H+ + GDP + Adenylosuccinate | cytosol | 6.3.4.4 | MAHDIM_11255 | -
rxn00800_c0: N6-(1,2-dicarboxyethyl)AMP AMP-lyase (fumarate-forming) | Adenylosuccinate <-> AMP + Fumarate | cytosol | 4.3.2.2 | MAHDIM_09255 | -
rxn03136_c0: 1-(5'-Phosphoribosyl)-5-amino-4-(N-succinocarboxamide)-imidazole AMP-lyase | SAICAR <-> H+ + Fumarate + AICAR | cytosol | 4.3.2.2 | MAHDIM_09255 | -
rxn01127_c0: ATP:dAMP phosphotransferase | H+ + ATP + dAMP <-> ADP + dADP | cytosol | 2.7.4.3 | MAHDIM_11015 or MAHDIM_11880 | -

Genes: MAHDIM_11880, MAHDIM_09255, MAHDIM_11255, MAHDIM_11015